Fabibacter (bioasp/seed2lp): Nucleotide Metabolism
Organism: Roseivirga pacifica
3 reactions and 3 genes.
The model file names no subsystems; reactions are grouped by the subsystem or pathway that their identifiers have in BiGG, VMH, KEGG or MetaCyc, so a group may be only a fragment of its pathway.

1. Adenylate kinase (Inorganic triphosphate) (ADK2), EC 2.7.4.3
   AMP + Inorganic triphosphate <-> ADP + Diphosphate  (cytosol)
   Genes: BMW98_RS05680

2. CTP synthase  NH3 (CTPS1), EC 6.3.4.2
   ATP + Ammonium + UTP -> ADP + CTP + 2 H+ + Phosphate  (cytosol)
   Genes: BMW98_RS19960

3. 5-Methylcytosine aminohydrolase (MCSNAH), EC 3.5.4.1
   H+ + H2O + 5-Methylcytosine <-> Ammonium + Thymine  (cytosol)
   Genes: BMW98_RS04975